Pathway: Metabolic pathways - Actinoalloteichus fjordicus (part 6 of 8)
KEGG pathway acad01100
Organism: Actinoalloteichus fjordicus (Prokaryotes > Bacteria > Actinomycetota > Actinoalloteichus)
Genes are placed on KEGG's reference pathway by orthology. The organism may not use every step.

Further reactions:
Ubiquinone + NADH + H+ => Ubiquinol + NAD+. Ubiquinone + NADH + H+ + 4 H+ <=> Ubiquinol + NAD+ + 4 H+ (R11945, EC 7.1.1.2). Catalysed by NADH-quinone oxidoreductase subunit A: UA74_02560; NADH-quinone oxidoreductase subunit B: UA74_02565; NADH-quinone oxidoreductase subunit C: UA74_02570; NADH-quinone oxidoreductase subunit D: UA74_02575; NADH-quinone oxidoreductase subunit E: UA74_02580; NADH-quinone oxidoreductase subunit F: UA74_02585; NADH-quinone oxidoreductase subunit G: UA74_02590; NADH-quinone oxidoreductase subunit H: UA74_02595; NADH-quinone oxidoreductase subunit I: UA74_02600; NADH-quinone oxidoreductase subunit J: UA74_02605; NADH-quinone oxidoreductase subunit K: UA74_02610; NADH-quinone oxidoreductase subunit L: UA74_02615; NADH-quinone oxidoreductase subunit M: UA74_02620; NADH-quinone oxidoreductase subunit N: UA74_02625.
D-Ribose 5-phosphate <=> 5-Phospho-alpha-D-ribose 1-diphosphate. ATP + D-Ribose 5-phosphate <=> AMP + 5-Phospho-alpha-D-ribose 1-diphosphate (R01049, EC 2.7.6.1). Catalysed by ribose-phosphate pyrophosphokinase: UA74_03630.
Anthranilate <=> Catechol. Anthranilate + Oxygen + NADH + H+ <=> Catechol + Ammonia + CO2 + NAD+ (R00823, EC 1.14.12.1). Catalysed by anthranilate 1,2-dioxygenase small subunit: UA74_12725.
Anthranilate <=> Catechol. Anthranilate + Oxygen + NADPH + H+ <=> Catechol + Ammonia + CO2 + NADP+ (R00825, EC 1.14.12.1). Catalysed by anthranilate 1,2-dioxygenase small subunit: UA74_12725.
Salicylate <=> 2,5-Dihydroxybenzoate. Salicylate + NADH + Oxygen + H+ <=> 2,5-Dihydroxybenzoate + NAD+ + H2O (R07709, EC 1.14.13.172). Catalysed by salicylate 5-hydroxylase large subunit: UA74_12720.
Salicylate <=> 2,5-Dihydroxybenzoate. Salicylate + NADPH + Oxygen + H+ <=> 2,5-Dihydroxybenzoate + NADP+ + H2O (R07710, EC 1.14.13.172). Catalysed by salicylate 5-hydroxylase large subunit: UA74_12720.
D-Ribose 5-phosphate + D-Glyceraldehyde 3-phosphate + L-Glutamine <=> Pyridoxal phosphate. D-Ribose 5-phosphate + D-Glyceraldehyde 3-phosphate + L-Glutamine <=> Pyridoxal phosphate + L-Glutamate + 3 H2O + Orthophosphate (R10089, EC 4.3.3.6). Catalysed by pyridoxal 5'-phosphate synthase pdxS subunit: UA74_10795; pyridoxal 5'-phosphate synthase pdxT subunit: UA74_10825.
2-Oxoadipate <=> Glutaryl-CoA. 2-Oxoadipate + CoA + NAD+ <=> Glutaryl-CoA + CO2 + NADH + H+ (R01933, EC 1.2.1.-). Catalysed by dihydrolipoyl dehydrogenase: UA74_06120, UA74_25065.
Cadaverine <=> N-Hydroxycadaverine. Cadaverine + FADH2 + Oxygen <=> N-Hydroxycadaverine + FAD + H2O (R13598, EC 1.14.13.-). Catalysed by putrescine/cadaverine/1,3-diaminopropane N-hydroxylase: UA74_12020.
Malonyl-[acyl-carrier protein] + Hexadecanoyl-[acp] <=> 3-Oxostearoyl-[acp]. Hexadecanoyl-[acp] + Malonyl-[acyl-carrier protein] <=> 3-Oxostearoyl-[acp] + Acyl-carrier protein + CO2 (R07762, EC 2.3.1.179). Catalysed by 3-oxoacyl-[acyl-carrier-protein] synthase II: UA74_05730, UA74_06475, UA74_25430.
3-Oxostearoyl-[acp] <=> (3R)-3-Hydroxyoctadecanoyl-[acyl-carrier protein]. 3-Oxostearoyl-[acp] + NADPH + H+ <=> (3R)-3-Hydroxyoctadecanoyl-[acyl-carrier protein] + NADP+ (R07763, EC 1.1.1.100). Catalysed by 3-oxoacyl-[acyl-carrier protein] reductase: UA74_05500, UA74_05710, UA74_10885, UA74_11025, UA74_12590, UA74_13545, UA74_19360, UA74_22300, UA74_29755.
(3R)-3-Hydroxyoctadecanoyl-[acyl-carrier protein] <=> (2E)-Octadecenoyl-[acp]. (3R)-3-Hydroxyoctadecanoyl-[acyl-carrier protein] <=> (2E)-Octadecenoyl-[acp] + H2O (R07764, EC 2.3.1.-, 4.2.1.-). Catalysed by 3-hydroxyacyl-[acyl-carrier-protein] dehydratase: UA74_05720.
CoA <=> Acyl-carrier protein. CoA + Apo-[acyl-carrier protein] <=> Adenosine 3',5'-bisphosphate + Acyl-carrier protein (R01625, EC 2.7.8.7, 2.7.8.-). Catalysed by holo-[acyl-carrier protein] synthase: UA74_27990; enterobactin synthetase component D / holo-[acyl-carrier protein] synthase: UA74_14440; 4'-phosphopantetheinyl transferase: UA74_21000.
Acyl-carrier protein <=> Pantetheine 4'-phosphate. Acyl-carrier protein + H2O <=> Pantetheine 4'-phosphate + Apo-[acyl-carrier protein] (R01623, EC 3.1.4.14). Catalysed by [acyl-carrier-protein] phosphodiesterase: UA74_13475.
Malonyl-CoA <=> 3-Hydroxyhexadeca-4,6,8,10,12,14-hexaenoyl-[acp]. 8 Malonyl-CoA + 7 NADPH + 7 H+ + Acyl-carrier protein <=> 3-Hydroxyhexadeca-4,6,8,10,12,14-hexaenoyl-[acp] + 8 CoA + 8 CO2 + 6 H2O + 7 NADP+ (R11435). Catalysed by enediyne polyketide synthase: UA74_18585.
Acetoacetyl-CoA <=> Acetoacetate. ATP + Acetoacetate + CoA <=> AMP + Diphosphate + Acetoacetyl-CoA (R01357, EC 6.2.1.16). Catalysed by acetoacetyl-CoA synthetase: UA74_00810.
Acetoacetyl-CoA <=> (S)-3-Hydroxybutanoyl-CoA. (S)-3-Hydroxybutanoyl-CoA + NADP+ <=> Acetoacetyl-CoA + NADPH + H+ (R01976, EC 1.1.1.157). Catalysed by 3-hydroxybutyryl-CoA dehydrogenase: UA74_16545, UA74_19695.
Butanoyl-CoA <=> Crotonoyl-CoA. Butanoyl-CoA + NADP+ <=> Crotonoyl-CoA + NADPH + H+ (R09738, EC 1.3.1.86). Catalysed by crotonyl-CoA reductase: UA74_17295.
3-Oxopropanoate <=> beta-Alanine. beta-Alanine + 2-Oxoglutarate <=> 3-Oxopropanoate + L-Glutamate (R00908, EC 2.6.1.19). Catalysed by 4-aminobutyrate aminotransferase: UA74_11645.
Propanoyl-CoA <=> 2-Methylacetoacetyl-CoA. Propanoyl-CoA + Acetyl-CoA <=> CoA + 2-Methylacetoacetyl-CoA (R00927, EC 2.3.1.16). Catalysed by acetyl-CoA acyltransferase: UA74_11700, UA74_23745.
Propanoyl-CoA <=> Enzyme N6-(S-propyldihydrolipoyl)lysine. Propanoyl-CoA + Enzyme N6-(dihydrolipoyl)lysine <=> CoA + Enzyme N6-(S-propyldihydrolipoyl)lysine (R10998, EC 2.3.1.168). Catalysed by 2-oxoisovalerate dehydrogenase E2 component (dihydrolipoyl transacylase): UA74_29925.
2-Chloro-3-oxoadipate <=> 2,5-Dichloro-4-oxohex-2-enedioate. 2,5-Dichloro-4-oxohex-2-enedioate + 2 NADH + 2 H+ <=> 2-Chloro-3-oxoadipate + Hydrochloric acid + 2 NAD+ (R06848, EC 1.3.1.32). Catalysed by maleylacetate reductase: UA74_14515.
L-Glutamate <=> L-Glutamine. L-Glutamine + H2O <=> L-Glutamate + Ammonia (R00256, EC 3.5.1.2, 6.3.5.5). Catalysed by carbamoyl-phosphate synthase large subunit: UA74_12210, UA74_17150; carbamoyl-phosphate synthase small subunit: UA74_12205; phosphoribosylformylglycinamidine synthase subunit PurQ / glutaminase: UA74_29255.
L-Glutamate <=> D-Glutamate (R00260, EC 5.1.1.3). Catalysed by glutamate racemase: UA74_06240.
2-Oxoglutarate <=> L-Glutamate. 2 L-Glutamate + NADP+ <=> L-Glutamine + 2-Oxoglutarate + NADPH + H+ (R00114, EC 1.4.1.13). Catalysed by glutamate synthase (NADPH) large chain: UA74_21340; glutamate synthase (NADPH) small chain: UA74_21335.
L-Glutamate <=> (S)-1-Pyrroline-5-carboxylate. (S)-1-Pyrroline-5-carboxylate + NAD+ + 2 H2O <=> L-Glutamate + NADH + H+ (R00707, EC 1.2.1.88). Catalysed by 1-pyrroline-5-carboxylate dehydrogenase: UA74_26485.
2-Oxoglutarate <=> L-Glutamate. L-Glutamate + NAD+ + H2O <=> 2-Oxoglutarate + Ammonia + NADH + H+ (R00243, EC 1.4.1.2, 1.4.1.3). Catalysed by glutamate dehydrogenase (NAD(P)+): UA74_06910; glutamate dehydrogenase: UA74_07870.
(4R)-4-Hydroxy-2-oxoglutarate <=> L-erythro-4-Hydroxyglutamate. L-erythro-4-Hydroxyglutamate + 2-Oxoglutarate <=> (4R)-4-Hydroxy-2-oxoglutarate + L-Glutamate (R05052, EC 2.6.1.1). Catalysed by aspartate aminotransferase: UA74_02820.
L-erythro-4-Hydroxyglutamate <=> L-1-Pyrroline-3-hydroxy-5-carboxylate. L-1-Pyrroline-3-hydroxy-5-carboxylate + NAD+ + 2 H2O <=> L-erythro-4-Hydroxyglutamate + NADH + H+ (R04444, EC 1.2.1.88). Catalysed by 1-pyrroline-5-carboxylate dehydrogenase: UA74_26485.
L-erythro-4-Hydroxyglutamate <=> L-1-Pyrroline-3-hydroxy-5-carboxylate. L-1-Pyrroline-3-hydroxy-5-carboxylate + NADP+ + 2 H2O <=> L-erythro-4-Hydroxyglutamate + NADPH + H+ (R04445, EC 1.2.1.88). Catalysed by 1-pyrroline-5-carboxylate dehydrogenase: UA74_26485.
L-erythro-4-Hydroxyglutamate <=> L-4-Hydroxyglutamate semialdehyde. L-erythro-4-Hydroxyglutamate + NADH + H+ <=> L-4-Hydroxyglutamate semialdehyde + NAD+ + H2O (R05051, EC 1.2.1.88). Catalysed by 1-pyrroline-5-carboxylate dehydrogenase: UA74_26485.
Glyoxylate <=> Glycolate. Glycolate + Acceptor <=> Glyoxylate + Reduced acceptor (R00476, EC 1.1.99.14). Catalysed by glycolate dehydrogenase FAD-linked subunit: UA74_29500.
L-Serine + Glyoxylate <=> Glycine + Hydroxypyruvate. L-Serine + Pyruvate <=> Hydroxypyruvate + L-Alanine (R00585, EC 2.6.1.51). Catalysed by alanine-glyoxylate transaminase / serine-glyoxylate transaminase / serine-pyruvate transaminase: UA74_10325.
Glycine <=> L-Threonine. L-Threonine <=> Glycine + Acetaldehyde (R00751, EC 4.1.2.48). Catalysed by threonine aldolase: UA74_29330.
Acetate <=> Acetyl adenylate. ATP + Acetate <=> Diphosphate + Acetyl adenylate (R00316, EC 6.2.1.1). Catalysed by acetyl-CoA synthetase: UA74_01320.
Acetyl adenylate <=> Acetyl-CoA. Acetyl adenylate + CoA <=> AMP + Acetyl-CoA (R00236, EC 6.2.1.1). Catalysed by acetyl-CoA synthetase: UA74_01320.
Acetaldehyde <=> Acetate. Acetaldehyde + NAD+ + H2O <=> Acetate + NADH + H+ (R00710, EC 1.2.1.3). Catalysed by aldehyde dehydrogenase (NAD+): UA74_07955, UA74_13565, UA74_14380, UA74_27400.
Acetyl phosphate <=> Acetate. Acetyl phosphate + H2O <=> Acetate + Orthophosphate (R00317, EC 3.6.1.7). Catalysed by acylphosphatase: UA74_25540.
Pyruvate <=> L-Cysteine. L-Cysteine + H2O <=> Hydrogen sulfide + Pyruvate + Ammonia (R00782, EC 4.4.1.1, 4.4.1.28). Catalysed by cystathionine gamma-lyase: UA74_25805; L-cysteine desulfidase: UA74_02455.
L-Cystine <=> Thiocysteine. L-Cystine + H2O <=> Pyruvate + Ammonia + Thiocysteine (R02408, EC 4.4.1.1). Catalysed by cystathionine gamma-lyase: UA74_25805.
L-Cysteate <=> 3-Sulfopyruvate. L-Cysteate + 2-Oxoglutarate <=> 3-Sulfopyruvate + L-Glutamate (R02433, EC 2.6.1.1). Catalysed by aspartate aminotransferase: UA74_02820.
D-Alanine <=> D-Alanyl-D-alanine. ATP + 2 D-Alanine <=> ADP + Orthophosphate + D-Alanyl-D-alanine (R01150, EC 6.3.2.4). Catalysed by D-alanine-D-alanine ligase: UA74_19215, UA74_25785, UA74_30275.
Pyruvate <=> Mercaptopyruvate. Mercaptopyruvate + Thioredoxin <=> Hydrogen sulfide + Pyruvate + Thioredoxin disulfide (R03105, EC 2.8.1.2). Catalysed by thiosulfate/3-mercaptopyruvate sulfurtransferase: UA74_08740, UA74_29145.
Pyruvate <=> Acetate. Pyruvate + Ubiquinone + H2O <=> Acetate + Ubiquinol + CO2 (R03145, EC 1.2.5.1). Catalysed by pyruvate dehydrogenase (quinone): UA74_19610.
3-Sulfinylpyruvate <=> 3-Sulfino-L-alanine. 3-Sulfino-L-alanine + 2-Oxoglutarate <=> 3-Sulfinylpyruvate + L-Glutamate (R02619, EC 2.6.1.1). Catalysed by aspartate aminotransferase: UA74_02820.
L-Cysteine + [Enzyme]-cysteine <=> [Enzyme]-S-sulfanylcysteine. [Enzyme]-cysteine + L-Cysteine <=> [Enzyme]-S-sulfanylcysteine + L-Alanine (R07460, EC 2.8.1.7). Catalysed by cysteine desulfurase: UA74_06445.
3-Sulfino-L-alanine <=> Hypotaurine. 3-Sulfino-L-alanine <=> Hypotaurine + CO2 (R02466, EC 4.1.1.15). Catalysed by glutamate decarboxylase: UA74_14300.
Taurine <=> L-Cysteate. L-Cysteate <=> Taurine + CO2 (R01682, EC 4.1.1.15). Catalysed by glutamate decarboxylase: UA74_14300.
Mercaptopyruvate <=> L-Cysteine. L-Cysteine + 2-Oxoglutarate <=> Mercaptopyruvate + Glutamate (R00896, EC 2.6.1.1). Catalysed by aspartate aminotransferase: UA74_02820.
Phosphoenolpyruvate <=> Pyruvate. Nucleoside triphosphate + Pyruvate <=> NDP + Phosphoenolpyruvate (R02320, EC 2.7.1.40). Catalysed by pyruvate kinase: UA74_21315.
Phosphoenolpyruvate <=> Enolpyruvoyl-2-diphospho-5'-guanosine. Phosphoenolpyruvate + GTP <=> Enolpyruvoyl-2-diphospho-5'-guanosine + Diphosphate (R12646, EC 2.7.7.105). Catalysed by 2-phospho-L-lactate/phosphoenolpyruvate guanylyltransferase: UA74_25820.
Enolpyruvoyl-2-diphospho-5'-guanosine <=> Dehydro coenzyme F420-0. Enolpyruvoyl-2-diphospho-5'-guanosine + 7,8-Didemethyl-8-hydroxy-5-deazariboflavin <=> GMP + Dehydro coenzyme F420-0 (R12648, EC 2.7.8.28). Catalysed by LPPG:FO 2-phospho-L-lactate transferase: UA74_26610.
Dehydro coenzyme F420-0 <=> Coenzyme F420-0. Coenzyme F420-0 + FMN <=> Dehydro coenzyme F420-0 + Reduced FMN (R12720, EC 1.3.8.17). Catalysed by dehydro coenzyme F420 reductase / coenzyme F420-0:L-glutamate ligase / coenzyme F420-1:gamma-L-glutamate ligase: UA74_26615.
Oxaloacetate <=> L-Aspartate. L-Aspartate + H2O + Oxygen <=> Oxaloacetate + Ammonia + Hydrogen peroxide (R00357, EC 1.4.3.16). Catalysed by L-aspartate oxidase: UA74_09835.
2-Oxoglutarate <=> Succinyl-CoA. 2-Oxoglutarate + CoA + NAD+ <=> Succinyl-CoA + CO2 + NADH + H+ (R08549, EC 1.2.1.105). Catalysed by dihydrolipoyl dehydrogenase: UA74_06120, UA74_25065; multifunctional 2-oxoglutarate metabolism enzyme: UA74_26275.
D-Glutamate <=> D-Glutamine. D-Glutamine + H2O <=> D-Glutamate + Ammonia (R01579, EC 3.5.1.2). Catalysed by phosphoribosylformylglycinamidine synthase subunit PurQ / glutaminase: UA74_29255.
2-Hydroxy-2,4-pentadienoate <=> 2-Hydroxy-6-oxonona-2,4-diene-1,9-dioate. 2-Hydroxy-2,4-pentadienoate + Succinate <=> 2-Hydroxy-6-oxonona-2,4-diene-1,9-dioate + H2O (R02603, EC 3.7.1.14). Catalysed by 2-hydroxy-6-oxonona-2,4-dienedioate hydrolase: UA74_05765.
2-Methylpropanoyl-CoA <=> 2-Methylprop-2-enoyl-CoA. 2-Methylpropanoyl-CoA + Acceptor <=> 2-Methylprop-2-enoyl-CoA + Reduced acceptor (R02661, EC 1.3.8.5, 1.3.8.7). Catalysed by acyl-CoA dehydrogenase: UA74_13480; short-chain 2-methylacyl-CoA dehydrogenase: UA74_26160.
2-Methylprop-2-enoyl-CoA <=> (S)-3-Hydroxyisobutyryl-CoA. 2-Methylprop-2-enoyl-CoA + H2O <=> (S)-3-Hydroxyisobutyryl-CoA (R04224, EC 4.2.1.17). Catalysed by enoyl-CoA hydratase: UA74_06365.
(S)-Methylmalonate semialdehyde <=> Methylmalonate. (S)-Methylmalonate semialdehyde + NAD+ + H2O <=> Methylmalonate + NADH + H+ (R03869, EC 1.2.1.3). Catalysed by aldehyde dehydrogenase (NAD+): UA74_07955, UA74_13565, UA74_14380, UA74_27400.
2-Methylpropanoyl-CoA <=> [Dihydrolipoyllysine-residue (2-methylpropanoyl)transferase] S-(2-methylpropanoyl)dihydrolipoyllysine. 2-Methylpropanoyl-CoA + Enzyme N6-(dihydrolipoyl)lysine <=> CoA + [Dihydrolipoyllysine-residue (2-methylpropanoyl)transferase] S-(2-methylpropanoyl)dihydrolipoyllysine (R02662, EC 2.3.1.168). Catalysed by 2-oxoisovalerate dehydrogenase E2 component (dihydrolipoyl transacylase): UA74_29925.
Phenylpyruvate <=> 2-Hydroxyphenylacetate. Phenylpyruvate + Oxygen <=> 2-Hydroxyphenylacetate + CO2 (R01372, EC 1.13.11.27). Catalysed by 4-hydroxyphenylpyruvate dioxygenase: UA74_04005.
2-Phenylacetamide <=> Phenylacetic acid. 2-Phenylacetamide + H2O <=> Phenylacetic acid + Ammonia (R02540, EC 3.5.1.4). Catalysed by amidase: UA74_10305, UA74_16875.
Maleylpyruvate <=> 3-Fumarylpyruvate (R03868, EC 5.2.1.4). Catalysed by maleylpyruvate isomerase: UA74_21720.
L-Phenylalanine <=> Phenethylamine. L-Phenylalanine <=> Phenethylamine + CO2 (R00699, EC 4.1.1.28). Catalysed by aromatic-L-amino-acid/L-tryptophan decarboxylase: UA74_21300.
3-(4-Hydroxyphenyl)pyruvate <=> (S)-4-Hydroxymandelate. 3-(4-Hydroxyphenyl)pyruvate + Oxygen <=> (S)-4-Hydroxymandelate + CO2 (R06632, EC 1.13.11.46). Catalysed by 4-hydroxymandelate synthase: UA74_14810.
(S)-4-Hydroxymandelate <=> 4-Hydroxyphenylglyoxylate. (S)-4-Hydroxymandelate + Oxygen <=> 4-Hydroxyphenylglyoxylate + Hydrogen peroxide (R06633, EC 1.1.3.46). Catalysed by 4-hydroxymandelate oxidase: UA74_14770.
4-Hydroxyphenylglyoxylate <=> L-4-Hydroxyphenylglycine. 4-Hydroxyphenylglyoxylate + L-Tyrosine <=> L-4-Hydroxyphenylglycine + 3-(4-Hydroxyphenyl)pyruvate (R06626, EC 2.6.1.103). Catalysed by (S)-3,5-dihydroxyphenylglycine transaminase: UA74_14805.
4-Hydroxyphenylacetate <=> 3,4-Dihydroxyphenylacetate. 4-Hydroxyphenylacetate + Oxygen + NADH + H+ <=> 3,4-Dihydroxyphenylacetate + NAD+ + H2O (R02698, EC 1.14.14.9). Catalysed by 4-hydroxyphenylacetate 3-monooxygenase: UA74_20490.
Mandelonitrile <=> Prunasin. Prunasin + H2O <=> Mandelonitrile + D-Glucose (R02558, EC 3.2.1.21). Catalysed by beta-glucosidase: UA74_07320; beta-glucosidase: UA74_06755, UA74_11810, UA74_21070, UA74_23590.
Prunasin <=> Amygdalin. Prunasin + D-Glucose <=> Amygdalin + H2O (R02985, EC 3.2.1.21). Catalysed by beta-glucosidase: UA74_07320; beta-glucosidase: UA74_06755, UA74_11810, UA74_21070, UA74_23590.
Isoquercitrin <=> Rutin. Rutin + H2O <=> Isoquercitrin + beta-L-Rhamnose (R13063, EC 3.2.1.40). Catalysed by alpha-L-rhamnosidase: UA74_17945, UA74_20385.
Quercetin <=> Isoquercitrin. Isoquercitrin + H2O <=> Quercetin + beta-D-Glucose (R13065, EC 3.2.1.21). Catalysed by beta-glucosidase: UA74_07320; beta-glucosidase: UA74_06755, UA74_11810, UA74_21070, UA74_23590.
Itaconate <=> Itaconyl-CoA. ATP + Itaconate + CoA <=> ADP + Orthophosphate + Itaconyl-CoA (R02404, EC 6.2.1.5). Catalysed by succinyl-CoA synthetase alpha subunit: UA74_27675; succinyl-CoA synthetase beta subunit: UA74_27680.
D-Fructose 6-phosphate <=> D-Fructose 1,6-bisphosphate. Diphosphate + D-Fructose 6-phosphate <=> Orthophosphate + D-Fructose 1,6-bisphosphate (R00764, EC 2.7.1.90). Catalysed by ATP-dependent phosphofructokinase / diphosphate-dependent phosphofructokinase: UA74_24815.
GTP <=> Guanosine 3'-diphosphate 5'-triphosphate. ATP + GTP <=> AMP + Guanosine 3'-diphosphate 5'-triphosphate (R00429, EC 2.7.6.5). Catalysed by GTP diphosphokinase / guanosine-3',5'-bis(diphosphate) 3'-diphosphatase: UA74_11095; GTP pyrophosphokinase: UA74_22250.
Guanosine 3'-diphosphate 5'-triphosphate <=> Guanosine 3',5'-bis(diphosphate). Guanosine 3'-diphosphate 5'-triphosphate + H2O <=> Guanosine 3',5'-bis(diphosphate) + Orthophosphate (R03409, EC 3.6.1.11, 3.6.1.40). Catalysed by exopolyphosphatase / guanosine-5'-triphosphate,3'-diphosphate pyrophosphatase: UA74_03750, UA74_23545.
Guanosine 3',5'-bis(diphosphate) <=> GDP. Guanosine 3',5'-bis(diphosphate) + H2O <=> GDP + Diphosphate (R00336, EC 3.1.7.2). Catalysed by GTP diphosphokinase / guanosine-3',5'-bis(diphosphate) 3'-diphosphatase: UA74_11095.
GDP <=> GTP. GTP + Pyruvate <=> GDP + Phosphoenolpyruvate (R00430, EC 2.7.1.40). Catalysed by pyruvate kinase: UA74_21315.
GTP <=> 3',5'-Cyclic GMP. GTP <=> 3',5'-Cyclic GMP + Diphosphate (R00434, EC 4.6.1.1). Catalysed by adenylate cyclase, class 2: UA74_11180.
Guanine <=> GMP. GMP + Diphosphate <=> Guanine + 5-Phospho-alpha-D-ribose 1-diphosphate (R01229, EC 2.4.2.8). Catalysed by hypoxanthine phosphoribosyltransferase: UA74_01540.
Xanthine <=> Xanthosine 5'-phosphate. Xanthosine 5'-phosphate + Diphosphate <=> Xanthine + 5-Phospho-alpha-D-ribose 1-diphosphate (R02142, EC 2.4.2.8). Catalysed by hypoxanthine phosphoribosyltransferase: UA74_01540.
Xanthosine 5'-phosphate <=> Xanthosine. Xanthosine 5'-phosphate + H2O <=> Xanthosine + Orthophosphate (R02719, EC 3.1.3.5). Catalysed by 5'-nucleotidase: UA74_28395; 5'/3'-nucleotidase: UA74_23480; 5'-nucleotidase / UDP-sugar diphosphatase: UA74_04980.
Xanthosine <=> Xanthine. Xanthosine + Orthophosphate <=> Xanthine + alpha-D-Ribose 1-phosphate (R02297, EC 2.4.2.1). Catalysed by purine-nucleoside phosphorylase: UA74_27215.
dGTP <=> dGMP. dGTP + H2O <=> dGMP + Diphosphate (R01855, EC 3.6.1.-). Catalysed by XTP/dITP diphosphohydrolase: UA74_06260.
dGTP <=> Deoxyguanosine. dGTP + H2O <=> Deoxyguanosine + Triphosphate (R01856, EC 3.1.5.1). Catalysed by dGTPase: UA74_12595, UA74_24365.
Deoxyguanosine <=> dGMP. dGMP + H2O <=> Deoxyguanosine + Orthophosphate (R01968, EC 3.1.3.5). Catalysed by 5'-nucleotidase: UA74_28395; 5'/3'-nucleotidase: UA74_23480; 5'-nucleotidase / UDP-sugar diphosphatase: UA74_04980.
Deoxyguanosine <=> Guanine. Deoxyguanosine + Orthophosphate <=> Guanine + 2-Deoxy-D-ribose 1-phosphate (R01969, EC 2.4.2.1). Catalysed by purine-nucleoside phosphorylase: UA74_27215.
Tetrahydrofolate <=> 10-Formyltetrahydrofolate. 10-Formyltetrahydrofolate + H2O <=> Formate + Tetrahydrofolate (R00944, EC 3.5.1.10). Catalysed by formyltetrahydrofolate deformylase: UA74_02150.
Folinic acid <=> 5,10-Methenyltetrahydrofolate. ATP + Folinic acid + H+ <=> ADP + Orthophosphate + 5,10-Methenyltetrahydrofolate (R02301, EC 6.3.3.2). Catalysed by 5-formyltetrahydrofolate cyclo-ligase: UA74_03270.
Tetrahydrofolate <=> 10-Formyltetrahydrofolate. L-Methionyl-tRNA + 10-Formyltetrahydrofolate <=> Tetrahydrofolate + N-Formylmethionyl-tRNA (R03940, EC 2.1.2.9). Catalysed by methionyl-tRNA formyltransferase: UA74_12275.
Tetrahydrofolate <=> 5,10-Methenyltetrahydrofolate. 5'-Phosphoribosylglycinamide + 5,10-Methenyltetrahydrofolate + H2O <=> 5'-Phosphoribosyl-N-formylglycinamide + Tetrahydrofolate (R04326, EC 2.1.2.2). Catalysed by phosphoribosylglycinamide formyltransferase 1: UA74_27660.
L-Methionine <=> Methanethiol. O-Acetyl-L-homoserine + Methanethiol <=> L-Methionine + Acetate (R00651, EC 2.5.1.49). Catalysed by O-acetylhomoserine (thiol)-lyase: UA74_23220.
Thiosulfate <=> Sulfite. Thiosulfate + Cyanide ion <=> Sulfite + Thiocyanate (R01931, EC 2.8.1.1). Catalysed by thiosulfate/3-mercaptopyruvate sulfurtransferase: UA74_08740, UA74_29145.
Adenylyl sulfate <=> P1,P4-Bis(5'-adenosyl)tetraphosphate. Adenylyl sulfate + ATP <=> Sulfate + P1,P4-Bis(5'-adenosyl)tetraphosphate (R01618, EC 2.7.7.53). Catalysed by ATP adenylyltransferase: UA74_10760.
AMP <=> Adenosine. ATP + Adenosine <=> ADP + AMP (R00185, EC 2.7.1.20). Catalysed by adenosine kinase: UA74_24990.
Adenosine <=> Adenine. Adenosine + Orthophosphate <=> Adenine + alpha-D-Ribose 1-phosphate (R01561, EC 2.4.2.1). Catalysed by purine-nucleoside phosphorylase: UA74_27215; purine-nucleoside/S-methyl-5'-thioadenosine phosphorylase / adenosine deaminase: UA74_09695.
AMP <=> Adenine. AMP + Diphosphate <=> Adenine + 5-Phospho-alpha-D-ribose 1-diphosphate (R00190, EC 2.4.2.7). Catalysed by adenine phosphoribosyltransferase: UA74_13165.
P1,P4-Bis(5'-adenosyl)tetraphosphate <=> ADP. ADP + ATP <=> Orthophosphate + P1,P4-Bis(5'-adenosyl)tetraphosphate (R00126, EC 2.7.7.53). Catalysed by ATP adenylyltransferase: UA74_10760.
ATP <=> 3',5'-Cyclic AMP. ATP <=> 3',5'-Cyclic AMP + Diphosphate (R00089, EC 4.6.1.1). Catalysed by adenylate cyclase, class 2: UA74_11180.
dATP <=> dADP. dATP + Pyruvate <=> dADP + Phosphoenolpyruvate (R01138, EC 2.7.1.40). Catalysed by pyruvate kinase: UA74_21315.
dADP <=> dAMP. ATP + dAMP <=> ADP + dADP (R01547, EC 2.7.4.3). Catalysed by adenylate kinase: UA74_03100.
dAMP <=> Deoxyadenosine. dAMP + H2O <=> Deoxyadenosine + Orthophosphate (R02088, EC 3.1.3.5). Catalysed by 5'-nucleotidase: UA74_28395; 5'/3'-nucleotidase: UA74_23480; 5'-nucleotidase / UDP-sugar diphosphatase: UA74_04980.
Deoxyadenosine <=> Deoxyinosine. Deoxyadenosine + H2O <=> Deoxyinosine + Ammonia (R02556, EC 3.5.4.4). Catalysed by adenosine deaminase: UA74_27455.
Deoxyadenosine <=> Adenine. Deoxyadenosine + Orthophosphate <=> Adenine + 2-Deoxy-D-ribose 1-phosphate (R02557, EC 2.4.2.1). Catalysed by purine-nucleoside phosphorylase: UA74_27215.
Methanesulfonic acid <=> Sulfite. Methanesulfonic acid + Reduced FMN + Oxygen <=> FMN + Sulfite + H2O + Formaldehyde (R10206, EC 1.14.14.34, 1.14.14.5). Catalysed by FMN reductase: UA74_01115, UA74_14500, UA74_17895.
Cob(I)yrinate a,c diamide <=> Adenosyl cobyrinate a,c diamide. Cob(I)yrinate a,c diamide + ATP <=> Adenosyl cobyrinate a,c diamide + Triphosphate (R05220, EC 2.5.1.17). Catalysed by cob(I)alamin adenosyltransferase: UA74_07090.
1-(5'-Phosphoribosyl)-5-amino-4-imidazolecarboxamide <=> 5-Amino-4-imidazolecarboxyamide. 1-(5'-Phosphoribosyl)-5-amino-4-imidazolecarboxamide + Diphosphate <=> 5-Amino-4-imidazolecarboxyamide + 5-Phospho-alpha-D-ribose 1-diphosphate (R04378, EC 2.4.2.7). Catalysed by adenine phosphoribosyltransferase: UA74_13165.
Hypoxanthine <=> Deoxyinosine. Deoxyinosine + Orthophosphate <=> Hypoxanthine + 2-Deoxy-D-ribose 1-phosphate (R02748, EC 2.4.2.1). Catalysed by purine-nucleoside phosphorylase: UA74_27215.
IMP <=> Hypoxanthine. IMP + Diphosphate <=> Hypoxanthine + 5-Phospho-alpha-D-ribose 1-diphosphate (R01132, EC 2.4.2.8). Catalysed by hypoxanthine phosphoribosyltransferase: UA74_01540.
IMP <=> GMP. IMP + Ammonia + NADP+ <=> GMP + NADPH + H+ (R01134, EC 1.7.1.7). Catalysed by GMP reductase: UA74_04100.
Dimethylallyl diphosphate <=> tRNA containing 6-isopentenyladenosine. Dimethylallyl diphosphate + tRNA adenine <=> Diphosphate + tRNA containing 6-isopentenyladenosine (R01122, EC 2.5.1.75). Catalysed by tRNA dimethylallyltransferase: UA74_08610.
3-Methyl-2-oxobutanoic acid <=> [Dihydrolipoyllysine-residue (2-methylpropanoyl)transferase] S-(2-methylpropanoyl)dihydrolipoyllysine. 3-Methyl-2-oxobutanoic acid + Enzyme N6-(lipoyl)lysine <=> [Dihydrolipoyllysine-residue (2-methylpropanoyl)transferase] S-(2-methylpropanoyl)dihydrolipoyllysine + CO2 (R01701, EC 1.2.4.4). Catalysed by 2-oxoisovalerate dehydrogenase E1 component subunit alpha: UA74_29915; 2-oxoisovalerate dehydrogenase E1 component subunit beta: UA74_29920; 2-oxoisovalerate dehydrogenase E1 component: UA74_21380.
2-Oxobutanoate <=> 2-(alpha-Hydroxypropyl)thiamine diphosphate. 2-Oxobutanoate + Thiamin diphosphate <=> 2-(alpha-Hydroxypropyl)thiamine diphosphate + CO2 (R10996, EC 1.2.4.4). Catalysed by 2-oxoisovalerate dehydrogenase E1 component subunit alpha: UA74_29915; 2-oxoisovalerate dehydrogenase E1 component subunit beta: UA74_29920; 2-oxoisovalerate dehydrogenase E1 component: UA74_21380.
2-(alpha-Hydroxypropyl)thiamine diphosphate <=> Enzyme N6-(S-propyldihydrolipoyl)lysine. 2-(alpha-Hydroxypropyl)thiamine diphosphate + Enzyme N6-(lipoyl)lysine <=> Enzyme N6-(S-propyldihydrolipoyl)lysine + Thiamin diphosphate (R10997, EC 1.2.4.4). Catalysed by 2-oxoisovalerate dehydrogenase E1 component subunit alpha: UA74_29915; 2-oxoisovalerate dehydrogenase E1 component subunit beta: UA74_29920; 2-oxoisovalerate dehydrogenase E1 component: UA74_21380.
(S)-3-Methyl-2-oxopentanoic acid <=> [Dihydrolipoyllysine-residue (2-methylpropanoyl)transferase] S-(2-methylbutanoyl)dihydrolipoyllysine. (S)-3-Methyl-2-oxopentanoic acid + Enzyme N6-(lipoyl)lysine <=> [Dihydrolipoyllysine-residue (2-methylpropanoyl)transferase] S-(2-methylbutanoyl)dihydrolipoyllysine + CO2 (R04225, EC 1.2.4.4). Catalysed by 2-oxoisovalerate dehydrogenase E1 component subunit alpha: UA74_29915; 2-oxoisovalerate dehydrogenase E1 component subunit beta: UA74_29920; 2-oxoisovalerate dehydrogenase E1 component: UA74_21380.
(S)-2-Methylbutanoyl-CoA <=> [Dihydrolipoyllysine-residue (2-methylpropanoyl)transferase] S-(2-methylbutanoyl)dihydrolipoyllysine. (S)-2-Methylbutanoyl-CoA + Enzyme N6-(dihydrolipoyl)lysine <=> CoA + [Dihydrolipoyllysine-residue (2-methylpropanoyl)transferase] S-(2-methylbutanoyl)dihydrolipoyllysine (R03174, EC 2.3.1.168). Catalysed by 2-oxoisovalerate dehydrogenase E2 component (dihydrolipoyl transacylase): UA74_29925.
alpha-D-Glucose <=> D-Fructose (R00878, EC 5.3.1.5). Catalysed by xylose isomerase: UA74_27085.
D-Fructose <=> D-Fructose 6-phosphate. ATP + D-Fructose <=> ADP + D-Fructose 6-phosphate (R00760, EC 2.7.1.4). Catalysed by fructokinase: UA74_28235.
D-Fructose 1-phosphate <=> Glycerone phosphate. D-Fructose 1-phosphate <=> Glycerone phosphate + D-Glyceraldehyde (R02568, EC 4.1.2.13). Catalysed by fructose-bisphosphate aldolase, class II: UA74_19820, UA74_29460.
D-Fructose 1-phosphate <=> D-Fructose 1,6-bisphosphate. ATP + D-Fructose 1-phosphate <=> ADP + D-Fructose 1,6-bisphosphate (R13203, EC 2.7.1.56). Catalysed by 1-phosphofructokinase: UA74_16690, UA74_23485.
D-Fructose <=> D-Fructose 1-phosphate. Protein N(pi)-phospho-L-histidine + D-Fructose <=> Protein histidine + D-Fructose 1-phosphate (R03232, EC 2.7.1.202). Catalysed by fructose PTS system EIIA component: UA74_16685; fructose PTS system EIIBC or EIIC component: UA74_16680.
alpha-D-Glucose <=> beta-D-Glucose (R01602, EC 5.1.3.3). Catalysed by aldose 1-epimerase: UA74_28245.
beta-D-Glucose <=> beta-D-Glucose 6-phosphate. ATP + beta-D-Glucose <=> ADP + beta-D-Glucose 6-phosphate (R01600, EC 2.7.1.2). Catalysed by glucokinase: UA74_08900, UA74_24840, UA74_29485.
beta-D-Glucose <=> beta-D-Glucose 6-phosphate. Polyphosphate + beta-D-Glucose <=> Polyphosphate + beta-D-Glucose 6-phosphate (R02187, EC 2.7.1.63). Catalysed by polyphosphate glucokinase: UA74_08440.
alpha-D-Glucose 6-phosphate <=> alpha-D-Glucose. Protein N(pi)-phospho-L-histidine + D-Glucose <=> Protein histidine + alpha-D-Glucose 6-phosphate (R02738, EC 2.7.1.199). Catalysed by sugar PTS system EIIA component: UA74_12110.
CTP <=> CMP. CTP + H2O <=> CMP + Diphosphate (R00515, EC 3.6.1.-). Catalysed by nucleoside triphosphate pyrophosphatase: UA74_26925.
CMP <=> Cytidine. CMP + H2O <=> Cytidine + Orthophosphate (R00511, EC 3.1.3.5). Catalysed by 5'-nucleotidase: UA74_28395; 5'/3'-nucleotidase: UA74_23480; 5'-nucleotidase / UDP-sugar diphosphatase: UA74_04980.
Cytidine <=> Uridine. Cytidine + H2O <=> Uridine + Ammonia (R01878, EC 3.5.4.5). Catalysed by cytidine deaminase: UA74_27470.
Uracil <=> Pseudouridine 5'-phosphate. Uracil + D-Ribose 5-phosphate <=> Pseudouridine 5'-phosphate + H2O (R01055, EC 4.2.1.70). Catalysed by pseudouridylate synthase: UA74_08380.
CDP <=> CMP. ATP + CMP <=> ADP + CDP (R00512, EC 2.7.4.25). Catalysed by CMP/dCMP kinase: UA74_10065.
dCTP <=> dUTP. dCTP + H2O <=> dUTP + Ammonia (R02325, EC 3.5.4.13). Catalysed by dCTP deaminase: UA74_29780.
dUDP <=> dUMP. ATP + dUMP <=> ADP + dUDP (R02098, EC 2.7.4.9). Catalysed by dTMP kinase: UA74_01455, UA74_23005, UA74_26550, UA74_27275.
L-Serine <=> L-Cysteine. L-Serine + Hydrogen sulfide <=> L-Cysteine + H2O (R00891, EC 4.2.1.22). Catalysed by cystathionine beta-synthase: UA74_03850.
L-Serine <=> 5,10-Methylenetetrahydromethanopterin. L-Serine + 5,6,7,8-Tetrahydromethanopterin <=> 5,10-Methylenetetrahydromethanopterin + Glycine + H2O (R09099, EC 2.1.2.1). Catalysed by glycine hydroxymethyltransferase: UA74_07020.
Chitin <=> N-Acetyl-D-glucosamine. Chitin + H2O <=> N-Acetyl-D-glucosamine + Chitin (R01206, EC 3.2.1.14). Catalysed by chitinase: UA74_01130, UA74_27250.
Chitin <=> Chitobiose. Chitin + H2O <=> Chitobiose + Chitin (R02334, EC 3.2.1.14). Catalysed by chitinase: UA74_01130, UA74_27250.
Chitobiose <=> N-Acetyl-D-glucosamine. Chitobiose + H2O <=> 2 N-Acetyl-D-glucosamine (R00022, EC 3.2.1.52). Catalysed by beta-N-acetylhexosaminidase: UA74_01375, UA74_01990; hexosaminidase: UA74_19850.
Uroporphyrinogen I <=> Coproporphyrinogen I. Uroporphyrinogen I <=> Coproporphyrinogen I + 4 CO2 (R04972, EC 4.1.1.37). Catalysed by uroporphyrinogen decarboxylase: UA74_23720.
Protoporphyrin <=> Magnesium protoporphyrin. ATP + Protoporphyrin + Magnesium cation + H2O <=> ADP + Orthophosphate + Magnesium protoporphyrin + 2 H+ (R03877, EC 6.6.1.1). Catalysed by magnesium chelatase subunit I: UA74_14035.
Heme <=> Heme O. Heme + H2O + trans,trans-Farnesyl diphosphate <=> Heme O + Diphosphate (R07411, EC 2.5.1.141). Catalysed by heme o synthase: UA74_12425.
Heme O <=> Heme A. Heme O + H2O + 2 Acceptor <=> Heme A + 2 Reduced acceptor (R07412, EC 1.17.99.9). Catalysed by heme a synthase: UA74_12495.
